Pathway: Biosynthesis of secondary metabolites - Dactylosporangium fulvum (part 1 of 3)
KEGG pathway dfu01110
Organism: Dactylosporangium fulvum (Prokaryotes > Bacteria > Actinomycetota > Dactylosporangium)
The steps and any description are KEGG's general ones. This genome's genes are matched to them by orthology.
Class: Pathway map

## Valine/isoleucine biosynthesis, pyruvate => valine / 2-oxobutanoate => isoleucine (module M00019, complete in this genome)
1. Pyruvate <=> (S)-2-Acetolactate. (S)-2-Acetolactate + CO2 <=> 2 Pyruvate (R00226, EC 2.2.1.6). Catalysed by acetolactate synthase I/II/III large subunit: Dfulv_07315; acetolactate synthase I/III small subunit: ilvN (Dfulv_07320).
2. (S)-2-Acetolactate <=> 3-Hydroxy-3-methyl-2-oxobutanoic acid (R05071, EC 1.1.1.86). Catalysed by ketol-acid reductoisomerase: ilvC (Dfulv_07325).
3. 3-Hydroxy-3-methyl-2-oxobutanoic acid <=> (R)-2,3-Dihydroxy-3-methylbutanoate. (R)-2,3-Dihydroxy-3-methylbutanoate + NADP+ <=> 3-Hydroxy-3-methyl-2-oxobutanoic acid + NADPH + H+ (R04440, EC 1.1.1.86). Catalysed by ketol-acid reductoisomerase: ilvC.
Alternative to steps 2-3: (S)-2-Acetolactate => (R)-2,3-Dihydroxy-3-methylbutanoate. (R)-2,3-Dihydroxy-3-methylbutanoate + NADP+ <=> (S)-2-Acetolactate + NADPH + H+ (R04439, EC 1.1.1.86). Catalysed by ketol-acid reductoisomerase: ilvC.
4. (R)-2,3-Dihydroxy-3-methylbutanoate <=> 3-Methyl-2-oxobutanoic acid. (R)-2,3-Dihydroxy-3-methylbutanoate <=> 3-Methyl-2-oxobutanoic acid + H2O (R04441, EC 4.2.1.9). Catalysed by dihydroxy-acid dehydratase: ilvD (Dfulv_07310).
5. 3-Methyl-2-oxobutanoic acid <=> L-Valine. L-Valine + 2-Oxoglutarate <=> 3-Methyl-2-oxobutanoic acid + L-Glutamate (R01214, EC 2.6.1.42). Catalysed by branched-chain amino acid aminotransferase: Dfulv_07345, Dfulv_45495.
6. New starting compound: 2-Oxobutanoate <=> (S)-2-Aceto-2-hydroxybutanoate. Pyruvate + 2-Oxobutanoate <=> (S)-2-Aceto-2-hydroxybutanoate + CO2 (R08648, EC 2.2.1.6). Catalysed by acetolactate synthase I/II/III large subunit: Dfulv_07315; acetolactate synthase I/III small subunit: ilvN.
7. (S)-2-Aceto-2-hydroxybutanoate <=> (R)-3-Hydroxy-3-methyl-2-oxopentanoate (R05069, EC 1.1.1.86). Catalysed by ketol-acid reductoisomerase: ilvC.
8. (R)-3-Hydroxy-3-methyl-2-oxopentanoate <=> (R)-2,3-Dihydroxy-3-methylpentanoate. (R)-2,3-Dihydroxy-3-methylpentanoate + NADP+ <=> (R)-3-Hydroxy-3-methyl-2-oxopentanoate + NADPH + H+ (R05068, EC 1.1.1.86). Catalysed by ketol-acid reductoisomerase: ilvC.
9. (R)-2,3-Dihydroxy-3-methylpentanoate <=> (S)-3-Methyl-2-oxopentanoic acid. (R)-2,3-Dihydroxy-3-methylpentanoate <=> (S)-3-Methyl-2-oxopentanoic acid + H2O (R05070, EC 4.2.1.9). Catalysed by dihydroxy-acid dehydratase: ilvD.
10. (S)-3-Methyl-2-oxopentanoic acid <=> L-Isoleucine. L-Isoleucine + 2-Oxoglutarate <=> (S)-3-Methyl-2-oxopentanoic acid + L-Glutamate (R02199, EC 2.6.1.42). Catalysed by branched-chain amino acid aminotransferase: Dfulv_07345, Dfulv_45495.

## Histidine biosynthesis, PRPP => histidine (module M00026, complete in this genome)
1. 5-Phospho-alpha-D-ribose 1-diphosphate <=> 1-(5-Phospho-D-ribosyl)-ATP. 1-(5-Phospho-D-ribosyl)-ATP + Diphosphate <=> ATP + 5-Phospho-alpha-D-ribose 1-diphosphate (R01071, EC 2.4.2.17). Catalysed by ATP phosphoribosyltransferase: hisG (Dfulv_36805).
2. 1-(5-Phospho-D-ribosyl)-ATP <=> Phosphoribosyl-AMP. 1-(5-Phospho-D-ribosyl)-ATP + H2O <=> Phosphoribosyl-AMP + Diphosphate (R04035, EC 3.6.1.31). Catalysed by phosphoribosyl-ATP pyrophosphohydrolase: Dfulv_36810.
3. Phosphoribosyl-AMP <=> 5-(5-Phospho-D-ribosylaminoformimino)-1-(5-phosphoribosyl)-imidazole-4-carboxamide. Phosphoribosyl-AMP + H2O <=> 5-(5-Phospho-D-ribosylaminoformimino)-1-(5-phosphoribosyl)-imidazole-4-carboxamide (R04037, EC 3.5.4.19). Catalysed by phosphoribosyl-AMP cyclohydrolase: hisI (Dfulv_38700).
4. 5-(5-Phospho-D-ribosylaminoformimino)-1-(5-phosphoribosyl)-imidazole-4-carboxamide <=> N-(5'-Phospho-D-1'-ribulosylformimino)-5-amino-1-(5''-phospho-D-ribosyl)-4-imidazolecarboxamide (R04640, EC 5.3.1.16). Catalysed by phosphoribosyl isomerase A: priA (Dfulv_38775).
5. N-(5'-Phospho-D-1'-ribulosylformimino)-5-amino-1-(5''-phospho-D-ribosyl)-4-imidazolecarboxamide <=> D-erythro-1-(Imidazol-4-yl)glycerol 3-phosphate. N-(5'-Phospho-D-1'-ribulosylformimino)-5-amino-1-(5''-phospho-D-ribosyl)-4-imidazolecarboxamide + L-Glutamine <=> D-erythro-1-(Imidazol-4-yl)glycerol 3-phosphate + 1-(5'-Phosphoribosyl)-5-amino-4-imidazolecarboxamide + L-Glutamate (R04558, EC 4.3.2.10). Catalysed by imidazole glycerol-phosphate synthase subunit HisF: hisF (Dfulv_38770); imidazole glycerol-phosphate synthase subunit HisH: hisH (Dfulv_38785).
6. D-erythro-1-(Imidazol-4-yl)glycerol 3-phosphate <=> 3-(Imidazol-4-yl)-2-oxopropyl phosphate. D-erythro-1-(Imidazol-4-yl)glycerol 3-phosphate <=> 3-(Imidazol-4-yl)-2-oxopropyl phosphate + H2O (R03457, EC 4.2.1.19). Catalysed by imidazoleglycerol-phosphate dehydratase: hisB (Dfulv_38795).
7. 3-(Imidazol-4-yl)-2-oxopropyl phosphate <=> L-Histidinol phosphate. L-Histidinol phosphate + 2-Oxoglutarate <=> 3-(Imidazol-4-yl)-2-oxopropyl phosphate + L-Glutamate (R03243, EC 2.6.1.9). Catalysed by histidinol-phosphate aminotransferase: hisC (Dfulv_01475), Dfulv_14585, Dfulv_38800, cobC (Dfulv_41140).
8. L-Histidinol phosphate <=> L-Histidinol. L-Histidinol phosphate + H2O <=> L-Histidinol + Orthophosphate (R03013, EC 3.1.3.15). Catalysed by histidinol-phosphatase (PHP family): Dfulv_12250; histidinol-phosphatase: hisN (Dfulv_05805).
9. L-Histidinol <=> L-Histidinal. L-Histidinol + NAD+ <=> L-Histidinal + NADH + H+ (R03012, EC 1.1.1.23). Catalysed by histidinol dehydrogenase: hisD (Dfulv_38805).
10. L-Histidinal <=> L-Histidine. L-Histidinal + H2O + NAD+ <=> L-Histidine + NADH + H+ (R01163, EC 1.1.1.23). Catalysed by histidinol dehydrogenase: hisD.

## Heme biosynthesis, plants and bacteria, glutamate => heme (module M00121, complete in this genome)
1. L-Glutamate <=> L-Glutamyl-tRNA(Glu). tRNA(Glu) + L-Glutamate + ATP <=> L-Glutamyl-tRNA(Glu) + Diphosphate + AMP (R05578, EC 6.1.1.17). Catalysed by glutamyl-tRNA synthetase: gltX (Dfulv_40000).
2. L-Glutamyl-tRNA(Glu) <=> (S)-4-Amino-5-oxopentanoate. L-Glutamyl-tRNA(Glu) + NADPH + H+ <=> (S)-4-Amino-5-oxopentanoate + tRNA(Glu) + NADP+ (R04109, EC 1.2.1.70). Catalysed by glutamyl-tRNA reductase: Dfulv_04260.
3. (S)-4-Amino-5-oxopentanoate <=> 5-Aminolevulinate. 5-Aminolevulinate <=> (S)-4-Amino-5-oxopentanoate (R02272, EC 5.4.3.8). Catalysed by glutamate-1-semialdehyde 2,1-aminomutase: hemL (Dfulv_00720), Dfulv_06975, Dfulv_14095, Dfulv_27840, Dfulv_32030, Dfulv_38840.
4. 5-Aminolevulinate <=> Porphobilinogen. 2 5-Aminolevulinate <=> Porphobilinogen + 2 H2O (R00036, EC 4.2.1.24). Catalysed by porphobilinogen synthase: hemB (Dfulv_04275).
5. Porphobilinogen <=> Hydroxymethylbilane. 4 Porphobilinogen + H2O <=> Hydroxymethylbilane + 4 Ammonia (R00084, EC 2.5.1.61). Catalysed by hydroxymethylbilane synthase: hemC (Dfulv_04265).
6. Hydroxymethylbilane <=> Uroporphyrinogen III. Hydroxymethylbilane <=> Uroporphyrinogen III + H2O (R03165, EC 4.2.1.75). Catalysed by uroporphyrinogen-III synthase: Dfulv_32875, Dfulv_44210; uroporphyrinogen III methyltransferase / synthase: Dfulv_04270.
7. Uroporphyrinogen III <=> Coproporphyrinogen III. Uroporphyrinogen III <=> Coproporphyrinogen III + 4 CO2 (R03197, EC 4.1.1.37). Catalysed by uroporphyrinogen decarboxylase: hemE (Dfulv_08810).
8. Coproporphyrinogen III <=> Protoporphyrinogen IX. Coproporphyrinogen III + 2 S-Adenosyl-L-methionine <=> Protoporphyrinogen IX + 2 CO2 + 2 L-Methionine + 2 5'-Deoxyadenosine (R06895, EC 1.3.98.3). Catalysed by oxygen-independent coproporphyrinogen III oxidase: Dfulv_37340.
9. Protoporphyrinogen IX <=> Protoporphyrin. Protoporphyrinogen IX + 3 Oxygen <=> Protoporphyrin + 3 Hydrogen peroxide (R03222, EC 1.3.3.4). Catalysed by protoporphyrinogen/coproporphyrinogen III oxidase: hemG (Dfulv_08825).
10. Protoporphyrin <=> Heme. Protoporphyrin + Fe2+ <=> Heme + 2 H+ (R00310, EC 4.98.1.1). Catalysed by protoporphyrin/coproporphyrin ferrochelatase: Dfulv_09950.

## C5 isoprenoid biosynthesis, non-mevalonate pathway (module M00096, complete in this genome)
1. D-Glyceraldehyde 3-phosphate + Pyruvate <=> 1-Deoxy-D-xylulose 5-phosphate. Pyruvate + D-Glyceraldehyde 3-phosphate <=> 1-Deoxy-D-xylulose 5-phosphate + CO2 (R05636, EC 2.2.1.7). Catalysed by 1-deoxy-D-xylulose-5-phosphate synthase: dxs (Dfulv_08725), Dfulv_33535.
2. 1-Deoxy-D-xylulose 5-phosphate <=> 2-C-Methyl-D-erythritol 4-phosphate. 2-C-Methyl-D-erythritol 4-phosphate + NADP+ <=> 1-Deoxy-D-xylulose 5-phosphate + NADPH + H+ (R05688, EC 1.1.1.267). Catalysed by 1-deoxy-D-xylulose-5-phosphate reductoisomerase: dxr (Dfulv_07930).
3. 2-C-Methyl-D-erythritol 4-phosphate <=> 4-(Cytidine 5'-diphospho)-2-C-methyl-D-erythritol. 2-C-Methyl-D-erythritol 4-phosphate + CTP <=> 4-(Cytidine 5'-diphospho)-2-C-methyl-D-erythritol + Diphosphate (R05633, EC 2.7.7.60). Catalysed by 2-C-methyl-D-erythritol 4-phosphate cytidylyltransferase: ispD (Dfulv_01415).
4. 4-(Cytidine 5'-diphospho)-2-C-methyl-D-erythritol <=> 2-Phospho-4-(cytidine 5'-diphospho)-2-C-methyl-D-erythritol. 4-(Cytidine 5'-diphospho)-2-C-methyl-D-erythritol + ATP <=> 2-Phospho-4-(cytidine 5'-diphospho)-2-C-methyl-D-erythritol + ADP (R05634, EC 2.7.1.148). Catalysed by 4-diphosphocytidyl-2-C-methyl-D-erythritol kinase: Dfulv_04905.
5. 2-Phospho-4-(cytidine 5'-diphospho)-2-C-methyl-D-erythritol <=> 2-C-Methyl-D-erythritol 2,4-cyclodiphosphate. 2-Phospho-4-(cytidine 5'-diphospho)-2-C-methyl-D-erythritol <=> 2-C-Methyl-D-erythritol 2,4-cyclodiphosphate + CMP (R05637, EC 4.6.1.12). Catalysed by 2-C-methyl-D-erythritol 2,4-cyclodiphosphate synthase: ispF (Dfulv_01445).
6. 2-C-Methyl-D-erythritol 2,4-cyclodiphosphate <=> 1-Hydroxy-2-methyl-2-butenyl 4-diphosphate. 2-C-Methyl-D-erythritol 2,4-cyclodiphosphate + 2 Reduced ferredoxin <=> 1-Hydroxy-2-methyl-2-butenyl 4-diphosphate + H2O + 2 Oxidized ferredoxin (R08689, EC 1.17.7.1). Catalysed by (E)-4-hydroxy-3-methylbut-2-enyl-diphosphate synthase: ispG (Dfulv_07940), ispG (Dfulv_33540). Alternatively: 1-Hydroxy-2-methyl-2-butenyl 4-diphosphate + H2O + Oxidized flavodoxin <=> 2-C-Methyl-D-erythritol 2,4-cyclodiphosphate + Reduced flavodoxin (R10859, EC 1.17.7.3). Catalysed by (E)-4-hydroxy-3-methylbut-2-enyl-diphosphate synthase: ispG.
7. 1-Hydroxy-2-methyl-2-butenyl 4-diphosphate <=> Isopentenyl diphosphate. 1-Hydroxy-2-methyl-2-butenyl 4-diphosphate + 2 Reduced ferredoxin + 2 H+ <=> Isopentenyl diphosphate + 2 Oxidized ferredoxin + H2O (R05884, EC 1.17.7.4). Catalysed by 4-hydroxy-3-methylbut-2-en-1-yl diphosphate reductase: Dfulv_05435, Dfulv_13505, ispH (Dfulv_33530).
8. Isopentenyl diphosphate <=> Dimethylallyl diphosphate (R01123, EC 5.3.3.2). Catalysed by isopentenyl-diphosphate Delta-isomerase: idi (Dfulv_47505).

## Siroheme biosynthesis, glutamyl-tRNA => siroheme (module M00846, complete in this genome)
1. L-Glutamyl-tRNA(Glu) <=> (S)-4-Amino-5-oxopentanoate. Reaction R04109 (Dfulv_04260), as in step 2 of module M00121.
2. (S)-4-Amino-5-oxopentanoate <=> 5-Aminolevulinate. Reaction R02272 (hemL, Dfulv_06975, Dfulv_14095, Dfulv_27840, Dfulv_32030, Dfulv_38840), as in step 3 of module M00121.
3. 5-Aminolevulinate <=> Porphobilinogen. Reaction R00036 (hemB), as in step 4 of module M00121.
4. Porphobilinogen <=> Hydroxymethylbilane. Reaction R00084 (hemC), as in step 5 of module M00121.
5. Hydroxymethylbilane <=> Uroporphyrinogen III. Reaction R03165 (Dfulv_32875, Dfulv_44210, Dfulv_04270), as in step 6 of module M00121.
6. Uroporphyrinogen III <=> Precorrin 2. 2 S-Adenosyl-L-methionine + Uroporphyrinogen III <=> 2 S-Adenosyl-L-homocysteine + Precorrin 2 (R03194, EC 2.1.1.107). Catalysed by uroporphyrin-III C-methyltransferase / precorrin-2 dehydrogenase / sirohydrochlorin ferrochelatase: cobA (Dfulv_41130); uroporphyrinogen III methyltransferase / synthase: Dfulv_04270.
7. Precorrin 2 <=> Sirohydrochlorin. Precorrin 2 + NAD+ <=> Sirohydrochlorin + NADH + H+ (R03947, EC 1.3.1.76). Catalysed by uroporphyrin-III C-methyltransferase / precorrin-2 dehydrogenase / sirohydrochlorin ferrochelatase: cobA.
8. Sirohydrochlorin <=> Siroheme. Siroheme + 2 H+ <=> Fe2+ + Sirohydrochlorin (R02864, EC 4.99.1.4). Catalysed by uroporphyrin-III C-methyltransferase / precorrin-2 dehydrogenase / sirohydrochlorin ferrochelatase: cobA.

## Tryptophan biosynthesis, chorismate => tryptophan (module M00023, complete in this genome)
1. Chorismate <=> Anthranilate. Chorismate + Ammonia <=> Anthranilate + Pyruvate + H2O (R00985, EC 4.1.3.27). Catalysed by anthranilate synthase component I: Dfulv_38695; anthranilate synthase component II: Dfulv_33870. Alternatively: Chorismate + L-Glutamine <=> Anthranilate + Pyruvate + L-Glutamate (R00986, EC 4.1.3.27). Catalysed by anthranilate synthase component I: Dfulv_38695; anthranilate synthase component II: Dfulv_33870.
2. Anthranilate <=> N-(5-Phospho-D-ribosyl)anthranilate. N-(5-Phospho-D-ribosyl)anthranilate + Diphosphate <=> Anthranilate + 5-Phospho-alpha-D-ribose 1-diphosphate (R01073, EC 2.4.2.18). Catalysed by anthranilate phosphoribosyltransferase: trpD (Dfulv_39550).
3. N-(5-Phospho-D-ribosyl)anthranilate <=> 1-(2-Carboxyphenylamino)-1-deoxy-D-ribulose 5-phosphate (R03509, EC 5.3.1.24). Catalysed by phosphoribosyl isomerase A: priA.
4. 1-(2-Carboxyphenylamino)-1-deoxy-D-ribulose 5-phosphate <=> Indoleglycerol phosphate. 1-(2-Carboxyphenylamino)-1-deoxy-D-ribulose 5-phosphate <=> Indoleglycerol phosphate + CO2 + H2O (R03508, EC 4.1.1.48). Catalysed by indole-3-glycerol phosphate synthase: trpC (Dfulv_38675).
5. Indoleglycerol phosphate <=> L-Tryptophan. L-Serine + Indoleglycerol phosphate <=> L-Tryptophan + D-Glyceraldehyde 3-phosphate + H2O (R02722, EC 4.2.1.20). Catalysed by tryptophan synthase alpha chain: trpA (Dfulv_38665), trpA (Dfulv_43490); tryptophan synthase beta chain: trpB (Dfulv_38670), trpB (Dfulv_43485); tryptophan synthase beta chain: Dfulv_19945.

## Glyoxylate cycle (module M00012, complete in this genome)
1. Acetyl-CoA + Oxaloacetate <=> Citrate. Citrate + CoA <=> Acetyl-CoA + H2O + Oxaloacetate (R00351, EC 2.3.3.1, 2.3.3.3). Catalysed by citrate synthase: Dfulv_10820, Dfulv_40560, Dfulv_45635; citrate (Re)-synthase: Dfulv_40565.
2. Citrate <=> cis-Aconitate. Citrate <=> cis-Aconitate + H2O (R01325, EC 4.2.1.3). Catalysed by aconitate hydratase A / 2-methylisocitrate dehydratase: Dfulv_09800.
3. cis-Aconitate <=> Isocitrate. Isocitrate <=> cis-Aconitate + H2O (R01900, EC 4.2.1.3). Catalysed by aconitate hydratase A / 2-methylisocitrate dehydratase: Dfulv_09800.
4. Isocitrate <=> Glyoxylate. Isocitrate <=> Succinate + Glyoxylate (R00479, EC 4.1.3.1). Catalysed by isocitrate/methylisocitrate lyase: aceA (Dfulv_28215), aceA (Dfulv_31820).
5. Acetyl-CoA + Glyoxylate <=> (S)-Malate. (S)-Malate + CoA <=> Acetyl-CoA + H2O + Glyoxylate (R00472, EC 2.3.3.9). Catalysed by malate synthase: aceB (Dfulv_11125), aceB (Dfulv_31815).
6. (S)-Malate <=> Oxaloacetate. (S)-Malate + NAD+ <=> Oxaloacetate + NADH + H+ (R00342, EC 1.1.1.37). Catalysed by malate dehydrogenase: Dfulv_25500.

## Threonine biosynthesis, aspartate => homoserine => threonine (module M00018, complete in this genome)
1. L-Aspartate <=> 4-Phospho-L-aspartate. ATP + L-Aspartate <=> ADP + 4-Phospho-L-aspartate (R00480, EC 2.7.2.4). Catalysed by aspartate kinase: Dfulv_45755.
2. 4-Phospho-L-aspartate <=> L-Aspartate 4-semialdehyde. L-Aspartate 4-semialdehyde + Orthophosphate + NADP+ <=> 4-Phospho-L-aspartate + NADPH + H+ (R02291, EC 1.2.1.11). Catalysed by aspartate-semialdehyde dehydrogenase: Dfulv_39505, Dfulv_45750.
3. L-Aspartate 4-semialdehyde <=> L-Homoserine. L-Homoserine + NAD+ <=> L-Aspartate 4-semialdehyde + NADH + H+ (R01773, EC 1.1.1.3). Catalysed by homoserine dehydrogenase: Dfulv_06665. Alternatively: L-Homoserine + NADP+ <=> L-Aspartate 4-semialdehyde + NADPH + H+ (R01775, EC 1.1.1.3). Catalysed by homoserine dehydrogenase: Dfulv_06665.
4. L-Homoserine <=> O-Phospho-L-homoserine. ATP + L-Homoserine <=> ADP + O-Phospho-L-homoserine (R01771, EC 2.7.1.39). Catalysed by homoserine kinase: thrB (Dfulv_06690).
5. O-Phospho-L-homoserine <=> L-Threonine. O-Phospho-L-homoserine + H2O <=> L-Threonine + Orthophosphate (R01466, EC 4.2.3.1). Catalysed by threonine synthase: thrC (Dfulv_03270), thrC (Dfulv_06670), thrC (Dfulv_32765).

## Lycopene biosynthesis, geranylgeranyl-PP => lycopene (module M00097, complete in this genome)
1. Geranylgeranyl diphosphate <=> Prephytoene diphosphate. 2 Geranylgeranyl diphosphate <=> Diphosphate + Prephytoene diphosphate (R02065, EC 2.5.1.32). Catalysed by 15-cis-phytoene synthase: hpnD (Dfulv_13525), Dfulv_47495.
2. Prephytoene diphosphate <=> 15-cis-Phytoene. Prephytoene diphosphate <=> Diphosphate + 15-cis-Phytoene (R04218, EC 2.5.1.32). Catalysed by 15-cis-phytoene synthase: hpnD, Dfulv_47495.
3. 15-cis-Phytoene <=> 15,9'-dicis-Phytofluene. Reaction R09653. No gene is listed for this step.
4. 15,9'-dicis-Phytofluene <=> 9,15,9'-tricis-zeta-Carotene. Reaction R09654. No gene is listed for this step.
5. 9,15,9'-tricis-zeta-Carotene <=> 9,9'-dicis-zeta-Carotene. Reaction R09655. No gene is listed for this step.
6. 9,9'-dicis-zeta-Carotene <=> 7,9,9'-tricis-Neurosporene. Reaction R09656. No gene is listed for this step.
7. 7,9,9'-tricis-Neurosporene <=> 7,9,7',9'-tetracis-Lycopene. Reaction R09658. No gene is listed for this step.
8. 7,9,7',9'-tetracis-Lycopene <=> Lycopene. Reaction R07512. No gene is listed for this step.
9. From the product of step 2: 15-cis-Phytoene <=> all-trans-Phytofluene. 15-cis-Phytoene + Acceptor <=> all-trans-Phytofluene + Reduced acceptor (R09692, EC 1.3.99.28, 1.3.99.29, 1.3.99.31). Catalysed by phytoene desaturase: crtI (Dfulv_47500).
10. all-trans-Phytofluene <=> all-trans-zeta-Carotene. all-trans-Phytofluene + Acceptor <=> all-trans-zeta-Carotene + Reduced acceptor (R04787, EC 1.3.99.28, 1.3.99.29, 1.3.99.31). Catalysed by phytoene desaturase: crtI.
11. all-trans-zeta-Carotene <=> all-trans-Neurosporene. all-trans-zeta-Carotene + Reduced acceptor + Oxygen <=> all-trans-Neurosporene + 2 H2O + Acceptor (R04798, EC 1.3.99.26, 1.3.99.28, 1.3.99.31). Catalysed by phytoene desaturase: crtI.
12. all-trans-Neurosporene <=> Lycopene. all-trans-Neurosporene + Reduced acceptor + Oxygen <=> Lycopene + Acceptor + 2 H2O (R04800, EC 1.3.99.26, 1.3.99.31). Catalysed by phytoene desaturase: crtI.

## Ornithine-ammonia cycle (module M00978, complete in this genome)
1. Ammonia <=> L-Glutamine. ATP + L-Glutamate + Ammonia <=> ADP + Orthophosphate + L-Glutamine (R00253, EC 6.3.1.2). Catalysed by glutamine synthetase: Dfulv_06520, Dfulv_07995, Dfulv_27890, glnA (Dfulv_39730), glnA (Dfulv_39750).
2. L-Glutamine <=> Carbamoyl phosphate. 2 ATP + L-Glutamine + HCO3- + H2O <=> 2 ADP + Orthophosphate + L-Glutamate + Carbamoyl phosphate (R00575, EC 6.3.5.5). Catalysed by carbamoyl-phosphate synthase large subunit: carB (Dfulv_36930); carbamoyl-phosphate synthase small subunit: carA (Dfulv_36935).
3. Carbamoyl phosphate <=> L-Citrulline. Carbamoyl phosphate + L-Ornithine <=> Orthophosphate + L-Citrulline (R01398, EC 2.1.3.3). Catalysed by ornithine carbamoyltransferase: argF (Dfulv_36715).
4. L-Citrulline <=> N-(L-Arginino)succinate. ATP + L-Citrulline + L-Aspartate <=> AMP + Diphosphate + N-(L-Arginino)succinate (R01954, EC 6.3.4.5). Catalysed by argininosuccinate synthase: argG (Dfulv_28255).
5. N-(L-Arginino)succinate <=> L-Arginine. N-(L-Arginino)succinate <=> Fumarate + L-Arginine (R01086, EC 4.3.2.1). Catalysed by argininosuccinate lyase: Dfulv_13780, argH (Dfulv_22425), argH (Dfulv_36700).
6. L-Arginine <=> CO2 + Ammonia. L-Arginine + 2 H2O <=> L-Ornithine + CO2 + 2 Ammonia (R13308, EC 3.5.3.27). Catalysed by arginine dihydrolase: Dfulv_00645, Dfulv_19620, Dfulv_40290.

## Pantothenate biosynthesis, valine/L-aspartate => pantothenate (module M00119, complete in this genome)
1. L-Valine <=> 3-Methyl-2-oxobutanoic acid. Reaction R01214 (Dfulv_07345, Dfulv_45495), as in step 5 of module M00019.
2. 3-Methyl-2-oxobutanoic acid <=> 2-Dehydropantoate. 5,10-Methylenetetrahydrofolate + 3-Methyl-2-oxobutanoic acid + H2O <=> Tetrahydrofolate + 2-Dehydropantoate (R01226, EC 2.1.2.11). Catalysed by 3-methyl-2-oxobutanoate hydroxymethyltransferase: panB (Dfulv_39760).
3. 2-Dehydropantoate <=> (R)-Pantoate. (R)-Pantoate + NADP+ <=> 2-Dehydropantoate + NADPH + H+ (R02472, EC 1.1.1.169). Catalysed by 2-dehydropantoate 2-reductase: Dfulv_17670, Dfulv_27530.
4. New starting compound: L-Aspartate <=> beta-Alanine. L-Aspartate <=> beta-Alanine + CO2 (R00489, EC 4.1.1.11). Catalysed by aspartate 1-decarboxylase: Dfulv_01275.
5. (R)-Pantoate + beta-Alanine <=> Pantothenate. ATP + (R)-Pantoate + beta-Alanine <=> AMP + Diphosphate + Pantothenate (R02473, EC 6.3.2.1). Catalysed by pantoate--beta-alanine ligase: panC (Dfulv_01270).

## Leucine biosynthesis, 2-oxoisovalerate => 2-oxoisocaproate (module M00432, complete in this genome)
1. 3-Methyl-2-oxobutanoic acid + Acetyl-CoA <=> alpha-Isopropylmalate. alpha-Isopropylmalate + CoA <=> Acetyl-CoA + 3-Methyl-2-oxobutanoic acid + H2O (R01213, EC 2.3.3.13). Catalysed by 2-isopropylmalate synthase: cimA (Dfulv_07360), leuA (Dfulv_45765).
2. alpha-Isopropylmalate <=> (2R,3S)-3-Isopropylmalate. alpha-Isopropylmalate <=> 2-Isopropylmaleate + H2O (R03968, EC 4.2.1.33). Catalysed by 3-isopropylmalate/(R)-2-methylmalate dehydratase large subunit: leuC (Dfulv_07495); 3-isopropylmalate/(R)-2-methylmalate dehydratase small subunit: leuD (Dfulv_07500). Then: (2R,3S)-3-Isopropylmalate <=> 2-Isopropylmaleate + H2O (R04001, EC 4.2.1.33). Catalysed by 3-isopropylmalate/(R)-2-methylmalate dehydratase large subunit: leuC; 3-isopropylmalate/(R)-2-methylmalate dehydratase small subunit: leuD.
3. (2R,3S)-3-Isopropylmalate => 4-Methyl-2-oxopentanoate. (2R,3S)-3-Isopropylmalate + NAD+ <=> (2S)-2-Isopropyl-3-oxosuccinate + NADH + H+ (R04426, EC 1.1.1.85). Catalysed by 3-isopropylmalate dehydrogenase: Dfulv_07340. Then: 4-Methyl-2-oxopentanoate + CO2 <=> (2S)-2-Isopropyl-3-oxosuccinate (R01652). Non-enzymatic.

## dTDP-L-Rha biosynthesis, Glc-1P => dTDP-L-Rha (module M00793, complete in this genome)
1. D-Glucose 1-phosphate <=> dTDP-glucose. dTTP + D-Glucose 1-phosphate <=> Diphosphate + dTDP-glucose (R02328, EC 2.7.7.24). Catalysed by glucose-1-phosphate thymidylyltransferase: rfbA (Dfulv_17845).
2. dTDP-glucose <=> dTDP-4-oxo-6-deoxy-D-glucose. dTDP-glucose <=> dTDP-4-oxo-6-deoxy-D-glucose + H2O (R06513, EC 4.2.1.46). Catalysed by dTDP-glucose 4,6-dehydratase: rfbB (Dfulv_17840), Dfulv_47715.
3. dTDP-4-oxo-6-deoxy-D-glucose <=> dTDP-4-dehydro-beta-L-rhamnose (R06514, EC 5.1.3.13). Catalysed by dTDP-4-dehydrorhamnose 3,5-epimerase: Dfulv_17855.
4. dTDP-4-dehydro-beta-L-rhamnose <=> dTDP-L-rhamnose. dTDP-L-rhamnose + NADP+ <=> dTDP-4-dehydro-beta-L-rhamnose + NADPH + H+ (R02777, EC 1.1.1.133). Catalysed by dTDP-4-dehydrorhamnose reductase: rfbD (Dfulv_17835), Dfulv_25030.

## C10-C20 isoprenoid biosynthesis, bacteria (module M00364, complete in this genome)
1. Dimethylallyl diphosphate + Isopentenyl diphosphate <=> Geranyl diphosphate. Dimethylallyl diphosphate + Isopentenyl diphosphate <=> Diphosphate + Geranyl diphosphate (R01658, EC 2.5.1.1). Catalysed by geranylgeranyl diphosphate synthase, type I: Dfulv_13515, Dfulv_33555, Dfulv_39210, Dfulv_40790.
2. Geranyl diphosphate + Isopentenyl diphosphate <=> trans,trans-Farnesyl diphosphate. Geranyl diphosphate + Isopentenyl diphosphate <=> Diphosphate + trans,trans-Farnesyl diphosphate (R02003, EC 2.5.1.10). Catalysed by geranylgeranyl diphosphate synthase, type I: Dfulv_13515, Dfulv_33555, Dfulv_39210, Dfulv_40790.
3. trans,trans-Farnesyl diphosphate + Isopentenyl diphosphate <=> Geranylgeranyl diphosphate. trans,trans-Farnesyl diphosphate + Isopentenyl diphosphate <=> Diphosphate + Geranylgeranyl diphosphate (R02061, EC 2.5.1.29). Catalysed by geranylgeranyl diphosphate synthase, type I: Dfulv_13515, Dfulv_33555, Dfulv_39210, Dfulv_40790.

## Riboflavin biosynthesis, plants and bacteria, GTP => riboflavin/FMN/FAD (module M00125, partly present)
1. GTP <=> 2,5-Diamino-6-(5-phospho-D-ribosylamino)pyrimidin-4(3H)-one. GTP + 4 H2O <=> Formate + 2,5-Diamino-6-(5-phospho-D-ribosylamino)pyrimidin-4(3H)-one + 2 Orthophosphate (R00425, EC 3.5.4.25). Catalysed by 3,4-dihydroxy 2-butanone 4-phosphate synthase / GTP cyclohydrolase II: Dfulv_34490, Dfulv_36835.
2. 2,5-Diamino-6-(5-phospho-D-ribosylamino)pyrimidin-4(3H)-one <=> 5-Amino-6-(5'-phosphoribosylamino)uracil. 2,5-Diamino-6-(5-phospho-D-ribosylamino)pyrimidin-4(3H)-one + H2O <=> 5-Amino-6-(5'-phosphoribosylamino)uracil + Ammonia (R03459, EC 3.5.4.26). Catalysed by diaminohydroxyphosphoribosylaminopyrimidine deaminase / 5-amino-6-(5-phosphoribosylamino)uracil reductase: ribD (Dfulv_36845).
3. 5-Amino-6-(5'-phosphoribosylamino)uracil <=> 5-Amino-6-(5'-phospho-D-ribitylamino)uracil. 5-Amino-6-(5'-phospho-D-ribitylamino)uracil + NADP+ <=> 5-Amino-6-(5'-phosphoribosylamino)uracil + NADPH + H+ (R03458, EC 1.1.1.193). Catalysed by diaminohydroxyphosphoribosylaminopyrimidine deaminase / 5-amino-6-(5-phosphoribosylamino)uracil reductase: ribD.
4. 5-Amino-6-(5'-phospho-D-ribitylamino)uracil <=> 5-Amino-6-(1-D-ribitylamino)uracil. Reaction R07280. No gene is listed for this step.
5. New starting compound: D-Ribulose 5-phosphate <=> L-3,4-Dihydroxybutan-2-one 4-phosphate. D-Ribulose 5-phosphate <=> L-3,4-Dihydroxybutan-2-one 4-phosphate + Formate (R07281, EC 4.1.99.12). Catalysed by 3,4-dihydroxy 2-butanone 4-phosphate synthase / GTP cyclohydrolase II: Dfulv_34490, Dfulv_36835.
6. 5-Amino-6-(1-D-ribitylamino)uracil + L-3,4-Dihydroxybutan-2-one 4-phosphate <=> 6,7-Dimethyl-8-(D-ribityl)lumazine. 5-Amino-6-(1-D-ribitylamino)uracil + L-3,4-Dihydroxybutan-2-one 4-phosphate <=> 6,7-Dimethyl-8-(D-ribityl)lumazine + 2 H2O + Orthophosphate (R04457, EC 2.5.1.78). Catalysed by 6,7-dimethyl-8-ribityllumazine synthase: ribH (Dfulv_36830).
7. 6,7-Dimethyl-8-(D-ribityl)lumazine <=> Riboflavin. 2 6,7-Dimethyl-8-(D-ribityl)lumazine <=> Riboflavin + 5-Amino-6-(1-D-ribitylamino)uracil (R00066, EC 2.5.1.9). Catalysed by riboflavin synthase: Dfulv_36840.
8. Riboflavin <=> FMN. ATP + Riboflavin <=> ADP + FMN (R00549, EC 2.7.1.26). Catalysed by riboflavin kinase / FMN adenylyltransferase: Dfulv_08110.
9. FMN <=> FAD. ATP + FMN <=> Diphosphate + FAD (R00161, EC 2.7.7.2). Catalysed by riboflavin kinase / FMN adenylyltransferase: Dfulv_08110.

## Lysine biosynthesis, DAP aminotransferase pathway, aspartate => lysine (module M00527, partly present)
1. L-Aspartate <=> 4-Phospho-L-aspartate. Reaction R00480 (Dfulv_45755), as in step 1 of module M00018.
2. 4-Phospho-L-aspartate <=> L-Aspartate 4-semialdehyde. Reaction R02291 (Dfulv_39505, Dfulv_45750), as in step 2 of module M00018.
3. L-Aspartate 4-semialdehyde <=> (2S,4S)-4-Hydroxy-2,3,4,5-tetrahydrodipicolinate. L-Aspartate 4-semialdehyde + Pyruvate <=> (2S,4S)-4-Hydroxy-2,3,4,5-tetrahydrodipicolinate + H2O (R10147, EC 4.3.3.7). Catalysed by 4-hydroxy-tetrahydrodipicolinate synthase: dapA (Dfulv_08160), Dfulv_18915.
4. (2S,4S)-4-Hydroxy-2,3,4,5-tetrahydrodipicolinate <=> 2,3,4,5-Tetrahydrodipicolinate. 2,3,4,5-Tetrahydrodipicolinate + NAD+ + H2O <=> (2S,4S)-4-Hydroxy-2,3,4,5-tetrahydrodipicolinate + NADH + H+ (R04198, EC 1.17.1.8). Catalysed by 4-hydroxy-tetrahydrodipicolinate reductase: dapB (Dfulv_08130). Alternatively: 2,3,4,5-Tetrahydrodipicolinate + NADP+ + H2O <=> (2S,4S)-4-Hydroxy-2,3,4,5-tetrahydrodipicolinate + NADPH + H+ (R04199, EC 1.17.1.8). Catalysed by 4-hydroxy-tetrahydrodipicolinate reductase: dapB.
5. 2,3,4,5-Tetrahydrodipicolinate <=> LL-2,6-Diaminoheptanedioate. Reaction R07613. No gene is listed for this step.
6. LL-2,6-Diaminoheptanedioate <=> meso-2,6-Diaminoheptanedioate (R02735, EC 5.1.1.7). Catalysed by diaminopimelate epimerase: dapF (Dfulv_08410).
7. meso-2,6-Diaminoheptanedioate <=> L-Lysine. meso-2,6-Diaminoheptanedioate <=> L-Lysine + CO2 (R00451, EC 4.1.1.20). Catalysed by diaminopimelate decarboxylase: lysA (Dfulv_06660).

## Shikimate pathway, phosphoenolpyruvate + erythrose-4P => chorismate (module M00022, partly present)
1. Phosphoenolpyruvate + D-Erythrose 4-phosphate <=> 2-Dehydro-3-deoxy-D-arabino-heptonate 7-phosphate. Phosphoenolpyruvate + D-Erythrose 4-phosphate + H2O <=> 2-Dehydro-3-deoxy-D-arabino-heptonate 7-phosphate + Orthophosphate (R01826, EC 2.5.1.54). Catalysed by 3-deoxy-7-phosphoheptulonate synthase: Dfulv_24055, Dfulv_29770, Dfulv_33900, Dfulv_39250.
2. 2-Dehydro-3-deoxy-D-arabino-heptonate 7-phosphate <=> 3-Dehydroquinate. 2-Dehydro-3-deoxy-D-arabino-heptonate 7-phosphate <=> 3-Dehydroquinate + Orthophosphate (R03083, EC 4.2.3.4). Catalysed by 3-dehydroquinate synthase: aroB (Dfulv_36980).
3. 3-Dehydroquinate <=> 3-Dehydroshikimate. Reaction R03084. No gene is listed for this step.
4. 3-Dehydroshikimate <=> Shikimate. Reaction R02413. No gene is listed for this step.
5. Shikimate <=> Shikimate 3-phosphate. ATP + Shikimate <=> ADP + Shikimate 3-phosphate (R02412, EC 2.7.1.71). Catalysed by shikimate kinase: Dfulv_36985.
6. Shikimate 3-phosphate <=> 5-O-(1-Carboxyvinyl)-3-phosphoshikimate. Phosphoenolpyruvate + Shikimate 3-phosphate <=> Orthophosphate + 5-O-(1-Carboxyvinyl)-3-phosphoshikimate (R03460, EC 2.5.1.19). Catalysed by 3-phosphoshikimate 1-carboxyvinyltransferase: aroA (Dfulv_05820), aroA (Dfulv_39800).
7. 5-O-(1-Carboxyvinyl)-3-phosphoshikimate <=> Chorismate. 5-O-(1-Carboxyvinyl)-3-phosphoshikimate <=> Chorismate + Orthophosphate (R01714, EC 4.2.3.5). Catalysed by chorismate synthase: aroC (Dfulv_36990).

## Trehalose biosynthesis, D-glucose-1P => trehalose (module M00565, partly present)
1. D-Glucose 1-phosphate <=> ADP-glucose. ATP + D-Glucose 1-phosphate <=> Diphosphate + ADP-glucose (R00948, EC 2.7.7.27). Catalysed by glucose-1-phosphate adenylyltransferase: glgC (Dfulv_18140).
2. ADP-glucose <=> Amylose. Reaction R02421. No gene is listed for this step.
3. Amylose <=> Starch (R02110, EC 2.4.1.18). Catalysed by 1,4-alpha-glucan branching enzyme: glgB (Dfulv_18120).
4. Starch <=> Maltodextrin. Starch + n H2O <=> (n+1) Maltodextrin (R11261, EC 3.2.1.68). Catalysed by isoamylase: glgX (Dfulv_18680), Dfulv_32325.
5. Maltodextrin <=> 1-alpha-D-[(1->4)-alpha-D-Glucosyl](n-1)-alpha-D-glucopyranoside (R01824, EC 5.4.99.15). Catalysed by (1->4)-alpha-D-glucan 1-alpha-D-glucosylmutase: treY (Dfulv_18675).
6. 1-alpha-D-[(1->4)-alpha-D-Glucosyl](n-1)-alpha-D-glucopyranoside <=> alpha,alpha-Trehalose. 1-alpha-D-[(1->4)-alpha-D-Glucosyl](n-1)-alpha-D-glucopyranoside + H2O <=> alpha,alpha-Trehalose + Maltodextrin (R11256, EC 3.2.1.141). Catalysed by maltooligosyltrehalose trehalohydrolase: treZ (Dfulv_18670).

## Phenylalanine biosynthesis, chorismate => phenylpyruvate => phenylalanine (module M00024, partly present)
1. Chorismate <=> Prephenate (R01715, EC 5.4.99.5). Catalysed by chorismate mutase: Dfulv_43940.
2. Prephenate <=> Phenylpyruvate. Prephenate <=> Phenylpyruvate + H2O + CO2 (R01373, EC 4.2.1.51). Catalysed by prephenate dehydratase: pheA (Dfulv_47650).
3. Phenylpyruvate <=> L-Phenylalanine. L-Phenylalanine + 2-Oxoglutarate <=> Phenylpyruvate + L-Glutamate (R00694, EC 2.6.1.1, 2.6.1.9). Catalysed by aspartate aminotransferase: Dfulv_32930, Dfulv_34685; histidinol-phosphate aminotransferase: hisC, Dfulv_14585, Dfulv_38800, cobC.

## dTDP-D-forosamine biosynthesis (module M00802, partly present)
1. dTDP-4-oxo-6-deoxy-D-glucose <=> dTDP-3,4-dioxo-2,6-dideoxy-D-glucose. dTDP-4-oxo-6-deoxy-D-glucose <=> dTDP-3,4-dioxo-2,6-dideoxy-D-glucose + H2O (R05518, EC 4.2.1.159). Catalysed by dTDP-4-dehydro-6-deoxy-alpha-D-glucopyranose 2,3-dehydratase: Dfulv_18280, Dfulv_29145.
2. dTDP-3,4-dioxo-2,6-dideoxy-D-glucose <=> dTDP-4-oxo-2,6-dideoxy-D-glucose. dTDP-3,4-dioxo-2,6-dideoxy-D-glucose + NADPH + H+ <=> dTDP-4-oxo-2,6-dideoxy-D-glucose + NADP+ (R05526, EC 1.1.1.384). Catalysed by dTDP-3,4-didehydro-2,6-dideoxy-alpha-D-glucose 3-reductase: Dfulv_18285, Dfulv_29105.
3. dTDP-4-oxo-2,6-dideoxy-D-glucose <=> dTDP-4-oxo-2,3,6-trideoxy-D-glucose. dTDP-4-oxo-2,6-dideoxy-D-glucose + Reduced ferredoxin + H+ <=> dTDP-4-oxo-2,3,6-trideoxy-D-glucose + H2O + Oxidized ferredoxin (R08930, EC 4.2.1.164). Catalysed by dTDP-4-dehydro-2,6-dideoxy-D-glucose 3-dehydratase: rfbH (Dfulv_29035).
4. dTDP-4-oxo-2,3,6-trideoxy-D-glucose <=> dTDP-4-amino-2,3,4,6-tetradeoxy-D-glucose. Reaction R08931. No gene is listed for this step.
5. dTDP-4-amino-2,3,4,6-tetradeoxy-D-glucose <=> dTDP-D-forosamine. Reaction R08932. No gene is listed for this step.

## Ergothioneine biosynthesis, bacteria, histidine => ergothioneine (module M01062, partly present)
1. L-Glutamate + L-Cysteine => gamma-L-Glutamyl-L-cysteine. ATP + L-Glutamate + L-Cysteine <=> ADP + Orthophosphate + gamma-L-Glutamyl-L-cysteine (R00894, EC 6.3.2.2). Catalysed by glutamate---cysteine ligase: Dfulv_24125, Dfulv_25590, egtA (Dfulv_30235).
2. New starting compound: L-Histidine => Hercynine. L-Histidine + 3 S-Adenosyl-L-methionine + H+ <=> Hercynine + 3 S-Adenosyl-L-homocysteine (R01169, EC 2.1.1.44). Catalysed by L-histidine Nalpha-methyltransferase: egtD (Dfulv_30250).
3. gamma-L-Glutamyl-L-cysteine + Hercynine => gamma-L-Glutamyl-S-(hercyn-2-yl)-L-cysteine S-oxide. Hercynine + gamma-L-Glutamyl-L-cysteine + Oxygen <=> gamma-L-Glutamyl-S-(hercyn-2-yl)-L-cysteine S-oxide + H2O (R11013, EC 1.14.99.50). Catalysed by gamma-glutamyl hercynylcysteine S-oxide synthase: egtB (Dfulv_30240).
4. gamma-L-Glutamyl-S-(hercyn-2-yl)-L-cysteine S-oxide => S-(Hercyn-2-yl)-L-cysteine S-oxide. gamma-L-Glutamyl-S-(hercyn-2-yl)-L-cysteine S-oxide + H2O <=> S-(Hercyn-2-yl)-L-cysteine S-oxide + L-Glutamate (R11021, EC 3.5.1.118). Catalysed by gamma-glutamyl hercynylcysteine S-oxide hydrolase: egtC (Dfulv_30245).
5. S-(Hercyn-2-yl)-L-cysteine S-oxide => Ergothioneine. Reaction R11023. No gene is listed for this step.

## Grixazone biosynthesis, aspartate 4-semialdehyde => grixazone B (module M00905, partly present)
1. L-Aspartate 4-semialdehyde => 2-Amino-4,5-dihydroxy-6-oxo-7-(phosphooxy)heptanoate. 2-Amino-4,5-dihydroxy-6-oxo-7-(phosphooxy)heptanoate <=> Glycerone phosphate + L-Aspartate 4-semialdehyde (R10673, EC 4.1.2.56). Catalysed by 2-amino-4,5-dihydroxy-6-oxo-7-(phosphooxy)heptanoate synthase: Dfulv_30530.
